One subsystem of Path2Models BMID000000141602, a genome-scale metabolic model of Chloroflexus aggregans (strain MD-66 / DSM 9485): 1 reaction and 2 genes.
The model assigns no subsystems; reactions are grouped by the KEGG pathway of their KEGG reaction, so a group may be only a fragment of its pathway. Arrows are two-way because the pipeline did not curate directions.

- chorismate(2-) <-> isochorismate(2-) in the intracellular. chorismate hydroxymutase (EC 5.4.4.2, 5.4.99.6), encoded by Cagg_0219 or MetaCyc_GHS8_220_MONOMER. KEGG R01717.

Subsystem: Biosynthesis of siderophore group nonribosomal peptides